A KEGG organism pathway
Organism: Oppia nitens (Eukaryotes > Animals > other Arthropods > Chelicerates)
Projected from a reference pathway through KEGG orthologs, so not all of it need apply to this organism.
Only part of this genome's gene assignments is listed here.

## Reactions
- Palmitoyl-CoA => trans-Hexadec-2-enoyl-CoA. Palmitoyl-CoA + FAD <=> trans-Hexadec-2-enoyl-CoA + FADH2 (R01279, EC 1.3.3.6). Catalysed by acyl-CoA oxidase: 128962872.
- Tetradecanoyl-CoA => trans-Tetradec-2-enoyl-CoA. Tetradecanoyl-CoA + FAD <=> trans-Tetradec-2-enoyl-CoA + FADH2 (R03990, EC 1.3.3.6). Catalysed by acyl-CoA oxidase: 128962872.
- Lauroyl-CoA => 2-trans-Dodecenoyl-CoA. Lauroyl-CoA + FAD <=> 2-trans-Dodecenoyl-CoA + FADH2 (R03857, EC 1.3.3.6). Catalysed by acyl-CoA oxidase: 128962872.
- Decanoyl-CoA => trans-Dec-2-enoyl-CoA. Decanoyl-CoA + FAD <=> trans-Dec-2-enoyl-CoA + FADH2 (R04754, EC 1.3.3.6). Catalysed by acyl-CoA oxidase: 128962872.
- Octanoyl-CoA => trans-Oct-2-enoyl-CoA. Octanoyl-CoA + FAD <=> trans-Oct-2-enoyl-CoA + FADH2 (R03777, EC 1.3.3.6). Catalysed by acyl-CoA oxidase: 128962872.
- Hexanoyl-CoA => trans-Hex-2-enoyl-CoA. Hexanoyl-CoA + FAD <=> trans-Hex-2-enoyl-CoA + FADH2 (R04751, EC 1.3.3.6). Catalysed by acyl-CoA oxidase: 128962872.
- Butanoyl-CoA <=> Crotonoyl-CoA. Butanoyl-CoA + FAD <=> FADH2 + Crotonoyl-CoA (R01175, EC 1.3.3.6). Catalysed by acyl-CoA oxidase: 128962872.
- (6Z,9Z,12Z,15Z,18Z,21Z)-Tetracosahexaenoyl-CoA => (2E,6Z,9Z,12Z,15Z,18Z,21Z)-Tetracosaheptaenoyl-CoA. (6Z,9Z,12Z,15Z,18Z,21Z)-Tetracosahexaenoyl-CoA + Oxygen <=> (2E,6Z,9Z,12Z,15Z,18Z,21Z)-Tetracosaheptaenoyl-CoA + Hydrogen peroxide (R07934, EC 1.3.3.6). Catalysed by acyl-CoA oxidase: 128962872.
- (6Z,9Z,12Z,15Z,18Z)-Tetracosapentaenoyl-CoA => (2E,6Z,9Z,12Z,15Z,18Z)-Tetracosahexaenoyl-CoA. (6Z,9Z,12Z,15Z,18Z)-Tetracosapentaenoyl-CoA + Oxygen <=> (2E,6Z,9Z,12Z,15Z,18Z)-Tetracosahexaenoyl-CoA + Hydrogen peroxide (R07950, EC 1.3.3.6). Catalysed by acyl-CoA oxidase: 128962872.

This pathway is Fatty acid metabolism - Oppia nitens.
KEGG pathway ont01212
Class: Pathway map
